SRR9274765.asm1 (Gibbons-Lab/2021_microbiome_course_data): Amino acids and related molecules
Organism: an organism or community that the file does not name
11 reactions and 10 genes.
The model file names no subsystems; reactions are grouped by the subsystem or pathway that their identifiers have in BiGG, VMH, KEGG or MetaCyc, so a group may be only a fragment of its pathway.

1. Dihydroxy acid dehydratase  2 3 dihydroxy 3 methylpentanoate
   (R)-2,3-Dihydroxy-3-methylpentanoate -> R 2 Oxo 3 methylpentanoate + H2O  (cytosol)
   Genes: k141_12_4
   MetaNetX MNXR97360

2. Isoleucine dehydrogenase, EC 1.4.1.20, 1.4.1.9
   H2O + L-Isoleucine + NAD+ <-> R 2 Oxo 3 methylpentanoate + H+ + NADH + Ammonium  (cytosol)
   MetaNetX MNXR100816

3. Imidazole glycerol 3 phosphate synthase, EC 2.4.2.-, 4.1.3.-
   L-Glutamine + 5-[(5-phospho-1-deoxyribulos-1-ylamino)methylideneamino]-1-(5-phosphoribosyl)imidazole-4-carboxamide -> 5-Amino-1-(5-Phospho-D-ribosyl)imidazole-4-carboxamide + D-erythro-1-(Imidazol-4-yl)glycerol 3-phosphate + L-Glutamate + H+  (cytosol)
   Genes: k141_133_10 or (k141_133_10 and k141_133_8)
   Rhea 24793, 24794; KEGG R04558; MetaNetX MNXR100811

4. Imidazoleglycerol phosphate dehydratase, EC 4.2.1.19
   D-erythro-1-(Imidazol-4-yl)glycerol 3-phosphate -> H2O + 3-(Imidazol-4-yl)-2-oxopropyl phosphate  (cytosol)
   Genes: k141_160_133
   Rhea 11040, 11041; KEGG R03457; MetaNetX MNXR100813

5. Histidinol phosphate transaminase, EC 2.6.1.9
   L-Glutamate + 3-(Imidazol-4-yl)-2-oxopropyl phosphate <-> 2-Oxoglutarate + L-Histidinol phosphate  (cytosol)
   Genes: k141_160_132
   Rhea 23744, 23745; KEGG R03243; MetaNetX MNXR95852

6. Ornithine transaminase, EC 2.6.1.13
   2-Oxoglutarate + L Ornithine -> L-Glutamate 5-semialdehyde + L-Glutamate  (cytosol)
   Genes: k141_67_47
   Rhea 25160, 25161; KEGG R00667; MetaNetX MNXR102220

7. Ornithine transacetylase, EC 2.3.1.35
   N2-Acetyl-L-ornithine + L-Glutamate <-> N-Acetyl-L-glutamate + L Ornithine  (cytosol)
   Rhea 15349, 15350; KEGG R02282; MetaNetX MNXR102221

8. Imidazolonepropionase, EC 3.5.2.7
   4-Imidazolone-5-propanoate + H2O -> N-Formimidoyl-L-glutamate  (cytosol)
   Genes: k141_70_23
   Rhea 23660, 23661; KEGG R02288; MetaNetX MNXR100896

9. Phosphoribosyl AMP cyclohydrolase, EC 3.5.4.19
   H2O + 1-(5-Phosphoribosyl)-AMP -> 1-(5-Phosphoribosyl)-5-[(5-phosphoribosylamino)methylideneamino]imidazole-4-carboxamide  (cytosol)
   Genes: k141_133_11
   Rhea 20049, 20050; KEGG R04037; MetaNetX MNXR103154

10. Tryptophanase  L cysteine, EC 4.4.1.1, 4.4.1.28, 4.4.1.8
   L-Cysteine + H2O -> Hydrogen sulfide + Ammonium + Pyruvate  (cytosol)
   Genes: k141_151_32
   Rhea 24931, 24932; KEGG R00782; MetaNetX MNXR96994

11. 2 keto 4 methylthiobutyrate transamination
   2-keto-4-methylthiobutyrate + L-Aspartate -> L-Methionine + Oxaloacetate  (cytosol)
   Genes: k141_149_53
   MetaNetX MNXR105129

Genes: k141_12_4, k141_160_132, k141_133_10, k141_133_8, k141_160_133, k141_70_23, k141_67_47, k141_133_11, k141_151_32, k141_149_53